AGORA 1.03 Clostridium hathewayi DSM 13479: Transport, extracellular (part 2 of 2)
Organism: Clostridium hathewayi DSM 13479
170 reactions and 255 genes.

75. Glycyl-L-methionine transport via ABC system
   ATP [cytosol] + Glycyl-L-methionine [extracellular space] + Water [cytosol] → ADP [cytosol] + Glycyl-L-methionine [cytosol] + proton [cytosol] + hydrogenphosphate [cytosol]
   Genes: (g.26553.CDS.380 or g.26553.CDS.1975 or g.26553.CDS.3192 or g.26553.CDS.2390 or g.26553.CDS.2205 or g.26553.CDS.632 or g.26553.CDS.1363 or g.26553.CDS.5149 or g.26553.CDS.3260 or g.26553.CDS.4140 or g.26553.CDS.4061 or g.26553.CDS.2311) or (g.26553.CDS.3172 or g.26553.CDS.811 or g.26553.CDS.1699 or g.26553.CDS.1786) or (g.26553.CDS.2693 or g.26553.CDS.3263 or g.26553.CDS.498 or g.26553.CDS.3732 or g.26553.CDS.3657 or g.26553.CDS.4239 or g.26553.CDS.2018 or g.26553.CDS.110 or g.26553.CDS.1164 or g.26553.CDS.92 or g.26553.CDS.1170 or g.26553.CDS.2717 or g.26553.CDS.2916 or g.26553.CDS.5011 or g.26553.CDS.4196) or g.26553.CDS.826 or (g.26553.CDS.3669 or g.26553.CDS.1475 or g.26553.CDS.6166 or g.26553.CDS.1064 or g.26553.CDS.76 or g.26553.CDS.3914)

76. Glycyl-L-phenylalanine transport via ABC system
   ATP [cytosol] + Glycylphenylalanine [extracellular space] + Water [cytosol] → ADP [cytosol] + Glycylphenylalanine [cytosol] + proton [cytosol] + hydrogenphosphate [cytosol]
   Genes: (g.26553.CDS.632 or g.26553.CDS.1363 or g.26553.CDS.5149 or g.26553.CDS.3260 or g.26553.CDS.4140 or g.26553.CDS.4061 or g.26553.CDS.2311 or g.26553.CDS.380 or g.26553.CDS.1975 or g.26553.CDS.3192 or g.26553.CDS.2390 or g.26553.CDS.2205) or (g.26553.CDS.1699 or g.26553.CDS.811 or g.26553.CDS.1786 or g.26553.CDS.3172) or (g.26553.CDS.3732 or g.26553.CDS.3263 or g.26553.CDS.498 or g.26553.CDS.2693 or g.26553.CDS.4196 or g.26553.CDS.2717 or g.26553.CDS.5011 or g.26553.CDS.2916 or g.26553.CDS.1170 or g.26553.CDS.92 or g.26553.CDS.3657 or g.26553.CDS.4239 or g.26553.CDS.1164 or g.26553.CDS.110 or g.26553.CDS.2018) or g.26553.CDS.826 or (g.26553.CDS.76 or g.26553.CDS.3914 or g.26553.CDS.3669 or g.26553.CDS.1064 or g.26553.CDS.6166 or g.26553.CDS.1475)

77. Glycyl-L-proline transport via ABC system
   ATP [cytosol] + Glycylproline [extracellular space] + Water [cytosol] → ADP [cytosol] + Glycylproline [cytosol] + proton [cytosol] + hydrogenphosphate [cytosol]
   Genes: (g.26553.CDS.380 or g.26553.CDS.1975 or g.26553.CDS.2390 or g.26553.CDS.3192 or g.26553.CDS.2205 or g.26553.CDS.3260 or g.26553.CDS.4140 or g.26553.CDS.4061 or g.26553.CDS.2311 or g.26553.CDS.632 or g.26553.CDS.1363 or g.26553.CDS.5149) or (g.26553.CDS.1699 or g.26553.CDS.811 or g.26553.CDS.1786 or g.26553.CDS.3172) or (g.26553.CDS.4196 or g.26553.CDS.2717 or g.26553.CDS.2916 or g.26553.CDS.5011 or g.26553.CDS.92 or g.26553.CDS.1170 or g.26553.CDS.3657 or g.26553.CDS.4239 or g.26553.CDS.2018 or g.26553.CDS.110 or g.26553.CDS.1164 or g.26553.CDS.3732 or g.26553.CDS.498 or g.26553.CDS.3263 or g.26553.CDS.2693) or g.26553.CDS.826 or (g.26553.CDS.3914 or g.26553.CDS.76 or g.26553.CDS.6166 or g.26553.CDS.1064 or g.26553.CDS.1475 or g.26553.CDS.3669)

78. Glycyl-L-tyrosine transport via ABC system
   ATP [cytosol] + Glycyl-L-tyrosine [extracellular space] + Water [cytosol] → ADP [cytosol] + Glycyl-L-tyrosine [cytosol] + proton [cytosol] + hydrogenphosphate [cytosol]
   Genes: (g.26553.CDS.380 or g.26553.CDS.1975 or g.26553.CDS.2390 or g.26553.CDS.2205 or g.26553.CDS.3192 or g.26553.CDS.4140 or g.26553.CDS.3260 or g.26553.CDS.4061 or g.26553.CDS.2311 or g.26553.CDS.632 or g.26553.CDS.1363 or g.26553.CDS.5149) or (g.26553.CDS.3172 or g.26553.CDS.1786 or g.26553.CDS.1699 or g.26553.CDS.811) or (g.26553.CDS.2693 or g.26553.CDS.3263 or g.26553.CDS.498 or g.26553.CDS.3732 or g.26553.CDS.3657 or g.26553.CDS.4239 or g.26553.CDS.2018 or g.26553.CDS.110 or g.26553.CDS.1164 or g.26553.CDS.1170 or g.26553.CDS.92 or g.26553.CDS.5011 or g.26553.CDS.2717 or g.26553.CDS.2916 or g.26553.CDS.4196) or g.26553.CDS.826 or (g.26553.CDS.76 or g.26553.CDS.3914 or g.26553.CDS.1475 or g.26553.CDS.1064 or g.26553.CDS.6166 or g.26553.CDS.3669)

79. Glycine Reversible Transport via Proton Symport
   Glycine [extracellular space] + proton [extracellular space] ⇌ Glycine [cytosol] + proton [cytosol]

80. guanine transport in via proton symport
   Guanine [extracellular space] + proton [extracellular space] → Guanine [cytosol] + proton [cytosol]

81. H2O Transport via Diffusion
   Water [extracellular space] ⇌ Water [cytosol]
   Genes: unknown gene

82. hydrogen transport
   Hydrogen [cytosol] ⇌ Hydrogen [extracellular space]

83. Heme transport via ABC system, EC 3.6.3.41
   ATP [cytosol] + Water [cytosol] + Protoheme [extracellular space] → ADP [cytosol] + proton [cytosol] + Protoheme [cytosol] + hydrogenphosphate [cytosol]
   Genes: unknown gene

84. hexanesulfonate transport via ABC system
   ATP [cytosol] + Water [cytosol] + hexanesulfonate [extracellular space] → ADP [cytosol] + proton [cytosol] + hexanesulfonate [cytosol] + hydrogenphosphate [cytosol]
   Genes: unknown genes and (g.26553.CDS.2948 or g.26553.CDS.3226)

85. Mercury (Hg+2) ABC transporter
   ATP [cytosol] + Water [cytosol] + Hg2+ [cytosol] → ADP [cytosol] + proton [cytosol] + Hg2+ [extracellular space] + hydrogenphosphate [cytosol]
   Genes: g.26553.CDS.4736 or g.26553.CDS.2246 or g.26553.CDS.6234

86. L-histidine reversible transport via proton symport
   proton [extracellular space] + L-histidine [extracellular space] ⇌ proton [cytosol] + L-histidine [cytosol]

87. Hypoxanthine Transport
   Hypoxanthine [extracellular space] ⇌ Hypoxanthine [cytosol]
   Genes: g.26553.CDS.4228 or g.26553.CDS.1409

88. L-isoleucine transport via ABC system
   ATP [cytosol] + Water [cytosol] + L-isoleucine [extracellular space] → ADP [cytosol] + proton [cytosol] + L-isoleucine [cytosol] + hydrogenphosphate [cytosol]
   Genes: g.26553.CDS.4117 or g.26553.CDS.4689 or g.26553.CDS.4904 or g.26553.CDS.4706 or g.26553.CDS.4475

89. L-isoleucine reversible transport via proton symport
   proton [extracellular space] + L-isoleucine [extracellular space] ⇌ proton [cytosol] + L-isoleucine [cytosol]
   Genes: g.26553.CDS.1503 or g.26553.CDS.3189

90. isethionate transport via ABC system
   ATP [cytosol] + Water [cytosol] + Isethionic acid [extracellular space] → ADP [cytosol] + proton [cytosol] + Isethionic acid [cytosol] + hydrogenphosphate [cytosol]
   Genes: unknown genes and (g.26553.CDS.3226 or g.26553.CDS.2948)

91. lactose transport via ABC system (import)
   ATP [cytosol] + Water [cytosol] + Lactose [extracellular space] → ADP [cytosol] + proton [cytosol] + Lactose [cytosol] + hydrogenphosphate [cytosol]
   Genes: (g.26553.CDS.277 or g.26553.CDS.5021 or g.26553.CDS.3674 or g.26553.CDS.5218) and (g.26553.CDS.188 or g.26553.CDS.4289) and (g.26553.CDS.5176 or g.26553.CDS.4634 or g.26553.CDS.962 or g.26553.CDS.3567 or g.26553.CDS.1044)

92. L-cysteate transport via ABC system
   L-cysteate(1-) [extracellular space] + ATP [cytosol] + Water [cytosol] → L-cysteate(1-) [cytosol] + ADP [cytosol] + proton [cytosol] + hydrogenphosphate [cytosol]
   Genes: unknown genes and (g.26553.CDS.2948 or g.26553.CDS.3226)

93. L-leucine transport via ABC system
   ATP [cytosol] + Water [cytosol] + L-leucine [extracellular space] → ADP [cytosol] + proton [cytosol] + L-leucine [cytosol] + hydrogenphosphate [cytosol]
   Genes: g.26553.CDS.4117 or g.26553.CDS.4689 or g.26553.CDS.4904 or g.26553.CDS.4706 or g.26553.CDS.4475

94. L-leucine reversible transport via proton symport
   proton [extracellular space] + L-leucine [extracellular space] ⇌ proton [cytosol] + L-leucine [cytosol]
   Genes: g.26553.CDS.1503 or g.26553.CDS.3189

95. maltohexaose transport via ABC system
   ATP [cytosol] + Water [cytosol] + Maltohexaose [extracellular space] → ADP [cytosol] + proton [cytosol] + Maltohexaose [cytosol] + hydrogenphosphate [cytosol]
   Genes: (g.26553.CDS.5525 or g.26553.CDS.5046 or g.26553.CDS.1722 or g.26553.CDS.65 or g.26553.CDS.3291 or g.26553.CDS.3630 or g.26553.CDS.1352) or (g.26553.CDS.1227 or g.26553.CDS.1993 or g.26553.CDS.5164 or g.26553.CDS.3563 or g.26553.CDS.1216 or g.26553.CDS.3175 or g.26553.CDS.5655 or g.26553.CDS.5881 or g.26553.CDS.1162 or g.26553.CDS.847 or g.26553.CDS.4638 or g.26553.CDS.913 or g.26553.CDS.1189 or g.26553.CDS.3257 or g.26553.CDS.4156 or g.26553.CDS.84 or g.26553.CDS.1654 or g.26553.CDS.2690) or (g.26553.CDS.5208 or g.26553.CDS.79 or g.26553.CDS.1213)

96. Maltotriose transport via ABC system, EC 3.6.3
   ATP [cytosol] + Water [cytosol] + maltotriose [extracellular space] → ADP [cytosol] + proton [cytosol] + maltotriose [cytosol] + hydrogenphosphate [cytosol]
   Genes: (g.26553.CDS.5208 or g.26553.CDS.1213 or g.26553.CDS.79) and unknown gene and (g.26553.CDS.1654 or g.26553.CDS.2690 or g.26553.CDS.3257 or g.26553.CDS.4638 or g.26553.CDS.913 or g.26553.CDS.1189 or g.26553.CDS.84 or g.26553.CDS.4156 or g.26553.CDS.3175 or g.26553.CDS.1162 or g.26553.CDS.5655 or g.26553.CDS.5881 or g.26553.CDS.847 or g.26553.CDS.1993 or g.26553.CDS.1227 or g.26553.CDS.5164 or g.26553.CDS.1216 or g.26553.CDS.3563) and (g.26553.CDS.5525 or g.26553.CDS.5046 or g.26553.CDS.1722 or g.26553.CDS.65 or g.26553.CDS.3291 or g.26553.CDS.3630 or g.26553.CDS.1352)

97. maltose transport via ABC system, EC 3.6.3.19
   ATP [cytosol] + Water [cytosol] + Maltose [extracellular space] → ADP [cytosol] + proton [cytosol] + Maltose [cytosol] + hydrogenphosphate [cytosol]
   Genes: ((g.26553.CDS.5511 or g.26553.CDS.1254 or g.26553.CDS.5638 or g.26553.CDS.1115 or g.26553.CDS.593 or g.26553.CDS.1132 or g.26553.CDS.591) and (g.26553.CDS.824 or g.26553.CDS.732 or g.26553.CDS.1329 or g.26553.CDS.252) and (g.26553.CDS.5618 or g.26553.CDS.3235 or g.26553.CDS.1112)) or g.26553.CDS.3073 or ((g.26553.CDS.1044 or g.26553.CDS.3567 or g.26553.CDS.4634 or g.26553.CDS.962 or g.26553.CDS.5176) and (g.26553.CDS.188 or g.26553.CDS.4289) and (g.26553.CDS.277 or g.26553.CDS.5021 or g.26553.CDS.3674 or g.26553.CDS.5218)) or ((g.26553.CDS.1216 or g.26553.CDS.3563 or g.26553.CDS.5164 or g.26553.CDS.1993 or g.26553.CDS.1227 or g.26553.CDS.847 or g.26553.CDS.1162 or g.26553.CDS.5881 or g.26553.CDS.5655 or g.26553.CDS.3175 or g.26553.CDS.4156 or g.26553.CDS.84 or g.26553.CDS.3257 or g.26553.CDS.1189 or g.26553.CDS.4638 or g.26553.CDS.913 or g.26553.CDS.2690 or g.26553.CDS.1654) and (g.26553.CDS.1352 or g.26553.CDS.3630 or g.26553.CDS.3291 or g.26553.CDS.65 or g.26553.CDS.1722 or g.26553.CDS.5046 or g.26553.CDS.5525) and (g.26553.CDS.79 or g.26553.CDS.1213 or g.26553.CDS.5208))

98. maltose transport via PEP:Pyr PTS
   Maltose [extracellular space] + Phosphoenolpyruvate [cytosol] → Maltose 6-phosphate [cytosol] + pyruvate [cytosol]
   Genes: g.26553.CDS.2593 and unknown genes

99. mannotriose transport via ABC transporter
   ATP [cytosol] + Water [cytosol] + mannotriose (beta-1,4) [extracellular space] → ADP [cytosol] + proton [cytosol] + mannotriose (beta-1,4) [cytosol] + hydrogenphosphate [cytosol]

100. mannose transport via ABC transporter
   ATP [cytosol] + Water [cytosol] + D-Mannose [extracellular space] → ADP [cytosol] + proton [cytosol] + D-Mannose [cytosol] + hydrogenphosphate [cytosol]

101. D-mannose transport via PEP:Pyr PTS
   D-Mannose [extracellular space] + Phosphoenolpyruvate [cytosol] → D-Mannose 6-phosphate [cytosol] + pyruvate [cytosol]
   Genes: (g.26553.CDS.505 or g.26553.CDS.756) or (g.26553.CDS.392 and unknown gene and (g.26553.CDS.276 or g.26553.CDS.857) and g.26553.CDS.2593 and (g.26553.CDS.387 or g.26553.CDS.988))

102. Melibiose transport in via symport, reversible
   proton [extracellular space] + Melibiose [extracellular space] ⇌ proton [cytosol] + Melibiose [cytosol]
   Genes: g.26553.CDS.4986 or g.26553.CDS.3776 or g.26553.CDS.3451 or g.26553.CDS.2967

103. L-methionyl-L-alanine transport via ABC system
   ATP [cytosol] + Water [cytosol] + L-methionyl-L-alanine [extracellular space] → ADP [cytosol] + proton [cytosol] + L-methionyl-L-alanine [cytosol] + hydrogenphosphate [cytosol]
   Genes: (g.26553.CDS.2390 or g.26553.CDS.2205 or g.26553.CDS.3192 or g.26553.CDS.380 or g.26553.CDS.1975 or g.26553.CDS.4061 or g.26553.CDS.2311 or g.26553.CDS.3260 or g.26553.CDS.4140 or g.26553.CDS.5149 or g.26553.CDS.632 or g.26553.CDS.1363) or (g.26553.CDS.3172 or g.26553.CDS.1699 or g.26553.CDS.811 or g.26553.CDS.1786) or (g.26553.CDS.2916 or g.26553.CDS.2717 or g.26553.CDS.5011 or g.26553.CDS.4196 or g.26553.CDS.4239 or g.26553.CDS.3657 or g.26553.CDS.1164 or g.26553.CDS.2018 or g.26553.CDS.110 or g.26553.CDS.92 or g.26553.CDS.1170 or g.26553.CDS.3732 or g.26553.CDS.2693 or g.26553.CDS.498 or g.26553.CDS.3263) or g.26553.CDS.826 or (g.26553.CDS.3914 or g.26553.CDS.76 or g.26553.CDS.6166 or g.26553.CDS.1064 or g.26553.CDS.1475 or g.26553.CDS.3669)

104. D-methionine transport via ABC system
   ATP [cytosol] + Water [cytosol] + D-Methionine [extracellular space] → ADP [cytosol] + proton [cytosol] + D-Methionine [cytosol] + hydrogenphosphate [cytosol]
   Genes: g.26553.CDS.5570 and g.26553.CDS.5742 and unknown gene

105. L-methionine S-oxide transport via ABC system
   ATP [cytosol] + Water [cytosol] + L-Methionine Sulfoxide [extracellular space] → ADP [cytosol] + proton [cytosol] + L-Methionine Sulfoxide [cytosol] + hydrogenphosphate [cytosol]
   Genes: unknown gene and g.26553.CDS.5570 and g.26553.CDS.5742

106. L-methionine-S-oxide reductase, reversible
   L-Methionine Sulfoxide + Reduced thioredoxin ⇌ Water + L-methionine + Oxidized thioredoxin  (cytosol)
   Genes: g.26553.CDS.949

107. L-methionine R-oxide transport via ABC system
   ATP [cytosol] + Water [cytosol] + L-methionine-R-sulfoxide [extracellular space] → ADP [cytosol] + proton [cytosol] + L-methionine-R-sulfoxide [cytosol] + hydrogenphosphate [cytosol]
   Genes: unknown gene and g.26553.CDS.5742 and g.26553.CDS.5570

108. L-methionine transport via ABC system
   ATP [cytosol] + Water [cytosol] + L-methionine [extracellular space] → ADP [cytosol] + proton [cytosol] + L-methionine [cytosol] + hydrogenphosphate [cytosol]
   Genes: g.26553.CDS.5570 and g.26553.CDS.5742 and unknown gene

109. Menaquinone secretion (menaquinone 7)
   Menaquinone 7 [extracellular space] → Menaquinone 7 [cytosol]
   Genes: unknown gene

110. mannitol transport via PEP:Pyr PTS
   D-Mannitol [extracellular space] + Phosphoenolpyruvate [cytosol] → D-Mannitol 1-phosphate [cytosol] + pyruvate [cytosol]
   Genes: unknown genes and g.26553.CDS.2593 and unknown gene

111. manganese transport in via proton symport
   proton [extracellular space] + Mn2+ [extracellular space] → proton [cytosol] + Mn2+ [cytosol]
   Genes: g.26553.CDS.2471

112. MOPS transport via ABC system
   ATP [cytosol] + Water [cytosol] + 3-(n-Morpholino)Propanesulfonic Acid [extracellular space] → ADP [cytosol] + proton [cytosol] + 3-(n-Morpholino)Propanesulfonic Acid [cytosol] + hydrogenphosphate [cytosol]
   Genes: unknown genes and (g.26553.CDS.3226 or g.26553.CDS.2948)

113. methanesulfonate transport via ABC system (periplasm)
   ATP [cytosol] + Water [cytosol] + methanesulfonate [extracellular space] → ADP [cytosol] + proton [cytosol] + methanesulfonate [cytosol] + hydrogenphosphate [cytosol]
   Genes: (g.26553.CDS.2948 or g.26553.CDS.3226) and unknown genes

114. Nicotinic acid transport by proton symport reversible
   proton [cytosol] + Nicotinate [cytosol] ⇌ proton [extracellular space] + Nicotinate [extracellular space]

115. Sodium Proton Antiporter (H:Na Is 1:1)
   proton [extracellular space] + Sodium [cytosol] ⇌ proton [cytosol] + Sodium [extracellular space]
   Genes: unknown gene and (g.26553.CDS.3354 or g.26553.CDS.5806)

116. Transport of Ammonium ion
   Ammonium [extracellular space] ⇌ Ammonium [cytosol]
   Genes: g.26553.CDS.5315 or g.26553.CDS.1565

117. O2 Transport (Diffusion)
   O2 [extracellular space] ⇌ O2 [cytosol]
   Genes: unknown gene

118. Octadecanoate transport via proton symport
   proton [extracellular space] + octadecanoate (n-C18:0) [extracellular space] → proton [cytosol] + octadecanoate (n-C18:0) [cytosol]
   Genes: unknown gene

119. ornithine transport via ABC system, EC 3.6.3.21
   ATP [cytosol] + Water [cytosol] + Ornithine [extracellular space] → ADP [cytosol] + proton [cytosol] + Ornithine [cytosol] + hydrogenphosphate [cytosol]
   Genes: g.26553.CDS.5368

120. Lead (Pb+2) ABC transporter
   ATP [cytosol] + Water [cytosol] + Lead [cytosol] → ADP [cytosol] + proton [cytosol] + Lead [extracellular space] + hydrogenphosphate [cytosol]
   Genes: g.26553.CDS.6234 or g.26553.CDS.2246 or g.26553.CDS.4736

121. L-phenylalanine reversible transport via proton symport
   proton [extracellular space] + L-phenylalanine [extracellular space] ⇌ proton [cytosol] + L-phenylalanine [cytosol]

122. phosphate transport via ABC system, EC 3.6.3.27
   ATP [cytosol] + Water [cytosol] + hydrogenphosphate [extracellular space] → ADP [cytosol] + proton [cytosol] + 2 hydrogenphosphate [cytosol]
   Genes: g.26553.CDS.4853 and (g.26553.CDS.582 or g.26553.CDS.448 or g.26553.CDS.4157) and g.26553.CDS.4472 and g.26553.CDS.4062

123. Transport of Orthophosphate
   proton [extracellular space] + hydrogenphosphate [extracellular space] ⇌ proton [cytosol] + hydrogenphosphate [cytosol]
   Genes: g.26553.CDS.2617

124. PIt7ir
   3 Sodium [extracellular space] + hydrogenphosphate [extracellular space] → 3 Sodium [cytosol] + hydrogenphosphate [cytosol]
   Genes: g.26553.CDS.6245 or g.26553.CDS.368 or g.26553.CDS.2147

125. propionate transporter, irreversible
   propionate [cytosol] → propionate [extracellular space]

126. Diphosphate export via proton symport
   proton [cytosol] + Diphosphate [cytosol] → proton [extracellular space] + Diphosphate [extracellular space]
   Genes: g.26553.CDS.2617

127. L-proline transport via ABC system
   ATP [cytosol] + Water [cytosol] + L-proline [extracellular space] → ADP [cytosol] + proton [cytosol] + hydrogenphosphate [cytosol] + L-proline [cytosol]
   Genes: (g.26553.CDS.2197 or g.26553.CDS.370) or g.26553.CDS.2802

128. Putrescine-ABC transport, EC 3.6.3.31
   ATP [cytosol] + Water [cytosol] + Putrescine [extracellular space] → ADP [cytosol] + proton [cytosol] + hydrogenphosphate [cytosol] + Putrescine [cytosol]
   Genes: unknown gene and (g.26553.CDS.3800 or g.26553.CDS.6164) and (g.26553.CDS.3127 or g.26553.CDS.755) and (g.26553.CDS.780 or g.26553.CDS.30 or g.26553.CDS.1094 or g.26553.CDS.6172 or g.26553.CDS.5834) and (g.26553.CDS.3419 or g.26553.CDS.442) and unknown genes

129. Pyridoxamine transport via ECF transporter
   ATP [cytosol] + Water [cytosol] + Pyridoxamine [extracellular space] → ADP [cytosol] + proton [cytosol] + hydrogenphosphate [cytosol] + Pyridoxamine [cytosol]

130. Pyridoxine transport via ECF transporter
   ATP [cytosol] + Water [cytosol] + Pyridoxine [extracellular space] → ADP [cytosol] + proton [cytosol] + hydrogenphosphate [cytosol] + Pyridoxine [cytosol]

131. Pyridoxal transport via ECF transporter
   ATP [cytosol] + Water [cytosol] + Pyridoxal [extracellular space] → ADP [cytosol] + proton [cytosol] + hydrogenphosphate [cytosol] + Pyridoxal [cytosol]

132. Ubiquinone-8 uptake via ABC transporter
   ATP [cytosol] + Water [cytosol] + Ubiquinone-8 [extracellular space] → ADP [cytosol] + proton [cytosol] + hydrogenphosphate [cytosol] + Ubiquinone-8 [cytosol]

133. raffinose transport via ABC system (import)
   ATP [cytosol] + Water [cytosol] + Raffinose [extracellular space] → ADP [cytosol] + proton [cytosol] + hydrogenphosphate [cytosol] + Raffinose [cytosol]

134. riboflavin transport in via proton symport reversible
   proton [extracellular space] + Riboflavin [extracellular space] ⇌ proton [cytosol] + Riboflavin [cytosol]
   Genes: g.26553.CDS.4776

135. L-rhamnose transport via proton symport
   proton [extracellular space] + L-Rhamnose [extracellular space] ⇌ proton [cytosol] + L-Rhamnose [cytosol]

136. salicin transport via PEP:Pyr PTS
   Phosphoenolpyruvate [cytosol] + Salicin [extracellular space] → pyruvate [cytosol] + Salicin 6-phosphate [cytosol]
   Genes: unknown gene and (g.26553.CDS.581 or g.26553.CDS.2367 or g.26553.CDS.5968 or g.26553.CDS.260 or g.26553.CDS.3326 or g.26553.CDS.3582) and g.26553.CDS.2593 and (g.26553.CDS.3582 or g.26553.CDS.3326 or g.26553.CDS.260 or g.26553.CDS.2367 or g.26553.CDS.5968 or g.26553.CDS.581) and (g.26553.CDS.2367 or g.26553.CDS.5968 or g.26553.CDS.581 or g.26553.CDS.3582 or g.26553.CDS.260 or g.26553.CDS.3326)

137. L-sorbitol transport via passive diffusion
   L-Sorbitol (iMM904) [extracellular space] ⇌ L-Sorbitol (iMM904) [cytosol]
   Genes: g.26553.CDS.1862

138. D sorbitol transport via PEPPyr PTS
   Phosphoenolpyruvate [cytosol] + D-glucitol [extracellular space] → pyruvate [cytosol] + D-Sorbitol 6-phosphate [cytosol]
   Genes: g.26553.CDS.2593 and unknown genes

139. D sorbitol transport in via proton symport
   proton [extracellular space] + D-glucitol [extracellular space] ⇌ proton [cytosol] + D-glucitol [cytosol]
   Genes: g.26553.CDS.1862

140. L-serine reversible transport via proton symport
   proton [extracellular space] + L-serine [extracellular space] ⇌ proton [cytosol] + L-serine [cytosol]

141. Siroheme transport via ABC system
   ATP [cytosol] + Water [cytosol] + Siroheme [extracellular space] → ADP [cytosol] + proton [cytosol] + hydrogenphosphate [cytosol] + Siroheme [cytosol]

142. sulfate transport in via proton symport
   proton [extracellular space] + sulfate [extracellular space] ⇌ proton [cytosol] + sulfate [cytosol]
   Genes: unknown gene

143. spermidine transport via ABC system, EC 3.6.3.31
   ATP [cytosol] + Water [cytosol] + Spermidine [extracellular space] → ADP [cytosol] + proton [cytosol] + hydrogenphosphate [cytosol] + Spermidine [cytosol]
   Genes: (g.26553.CDS.442 or g.26553.CDS.3419) and unknown genes and (g.26553.CDS.3800 or g.26553.CDS.6164) and (g.26553.CDS.3127 or g.26553.CDS.755) and (g.26553.CDS.1094 or g.26553.CDS.780 or g.26553.CDS.30 or g.26553.CDS.5834 or g.26553.CDS.6172)

144. stachyose transport via ABC system (import)
   ATP [cytosol] + Water [cytosol] + Stachyose [extracellular space] → ADP [cytosol] + proton [cytosol] + hydrogenphosphate [cytosol] + Stachyose [cytosol]

145. succinate transport via proton symport
   proton [extracellular space] + Succinate [extracellular space] ⇌ proton [cytosol] + Succinate [cytosol]

146. sucrose transport via PEP:Pyr PTS
   Phosphoenolpyruvate [cytosol] + Sucrose [extracellular space] → pyruvate [cytosol] + Sucrose 6-phosphate [cytosol]
   Genes: g.26553.CDS.2593 and unknown genes

147. sulfoacetate transport via ABC system
   ATP [cytosol] + Water [cytosol] + sulfoacetate [extracellular space] → ADP [cytosol] + proton [cytosol] + hydrogenphosphate [cytosol] + sulfoacetate [cytosol]
   Genes: (g.26553.CDS.2948 or g.26553.CDS.3226) and unknown genes

148. taurine transport via ABC system, EC 3.6.3.36
   ATP [cytosol] + Water [cytosol] + Taurine [extracellular space] → ADP [cytosol] + proton [cytosol] + hydrogenphosphate [cytosol] + Taurine [cytosol]
   Genes: unknown genes and (g.26553.CDS.3226 or g.26553.CDS.2948)) or g.26553.CDS.2781

149. Thiamine Transport in via Proton Antiport
   proton [cytosol] + Thiamin [extracellular space] ⇌ proton [extracellular space] + Thiamin [cytosol]
   Genes: unknown gene

150. L-threonine reversible transport via proton symport
   proton [extracellular space] + L-threonine [extracellular space] ⇌ proton [cytosol] + L-threonine [cytosol]

151. Trimethylamine transport via proton symport, reversible
   proton [extracellular space] + trimethylamine [extracellular space] ⇌ proton [cytosol] + trimethylamine [cytosol]

152. trehalose transport via PEP:Pyr PTS, EC 2.7.1.69
   Phosphoenolpyruvate [cytosol] + Trehalose [extracellular space] → pyruvate [cytosol] + alpha,alpha-Trehalose 6-phosphate [cytosol]
   Genes: g.26553.CDS.4699 and g.26553.CDS.2593 and unknown gene and g.26553.CDS.4699

153. L-tyrosine reversible transport via proton symport
   proton [extracellular space] + L-tyrosine [extracellular space] ⇌ proton [cytosol] + L-tyrosine [cytosol]

154. uracil transport in via proton symport
   proton [extracellular space] + uracil [extracellular space] → proton [cytosol] + uracil [cytosol]
   Genes: g.26553.CDS.4542

155. L-valine transport via ABC system
   ATP [cytosol] + Water [cytosol] + L-valine [extracellular space] → ADP [cytosol] + proton [cytosol] + hydrogenphosphate [cytosol] + L-valine [cytosol]
   Genes: g.26553.CDS.4117 or g.26553.CDS.4689 or g.26553.CDS.4904 or g.26553.CDS.4706 or g.26553.CDS.4475

156. L-valine reversible transport via proton symport
   proton [extracellular space] + L-valine [extracellular space] ⇌ proton [cytosol] + L-valine [cytosol]
   Genes: g.26553.CDS.1503 or g.26553.CDS.3189

157. xanthine transport in via proton symport
   proton [extracellular space] + Xanthine [extracellular space] → proton [cytosol] + Xanthine [cytosol]
   Genes: g.26553.CDS.1657

158. D-xylose transport via ABC system
   ATP [cytosol] + Water [cytosol] + aldehydo-D-xylose [extracellular space] → ADP [cytosol] + proton [cytosol] + hydrogenphosphate [cytosol] + aldehydo-D-xylose [cytosol]

159. Major Facilitator (Mfs) Tcdb:2.A.18.6.3
   L-glutamate(1-) [extracellular space] + Sodium [extracellular space] → L-glutamate(1-) [cytosol] + Sodium [cytosol]
   Genes: g.26553.CDS.1066

160. Major Facilitator(MFS) TCDB:2.A.1.14.6
   Chloride [extracellular space] ⇌ Chloride [cytosol]
   Genes: g.26553.CDS.1077

161. cobalt transport in/out via permease (no H+)
   Co2+ [cytosol] ⇌ Co2+ [extracellular space]
   Genes: g.26553.CDS.5893 or g.26553.CDS.5746 or g.26553.CDS.609

162. Cobalt transport via ABC system
   ATP [cytosol] + Co2+ [extracellular space] + Water [cytosol] → ADP [cytosol] + Co2+ [cytosol] + proton [cytosol] + hydrogenphosphate [cytosol]

163. Copper transport via ABC system, EC 3.6.3.4
   ATP [cytosol] + Cu2+ [extracellular space] + Water [cytosol] → ADP [cytosol] + Cu2+ [cytosol] + proton [cytosol] + hydrogenphosphate [cytosol]
   Genes: g.26553.CDS.2246 or g.26553.CDS.6234 or g.26553.CDS.4736

164. Copper export via ATPase, EC 3.6.3, 3.6.3.4
   ATP [cytosol] + Cu2+ [cytosol] + Water [cytosol] → ADP [cytosol] + Cu2+ [extracellular space] + proton [cytosol] + hydrogenphosphate [cytosol]
   Genes: g.26553.CDS.4736 or g.26553.CDS.6234 or g.26553.CDS.2246

165. L-lysine transport via ABC system, EC 3.6.3.21
   ATP [cytosol] + Water [cytosol] + L-lysinium(1+) [extracellular space] → ADP [cytosol] + proton [cytosol] + L-lysinium(1+) [cytosol] + hydrogenphosphate [cytosol]
   Genes: g.26553.CDS.5368

166. L-lysine transport out via proton antiport reversible
   proton [extracellular space] + L-lysinium(1+) [cytosol] ⇌ proton [cytosol] + L-lysinium(1+) [extracellular space]
   Genes: g.26553.CDS.5116

167. magnesium transport via ABC system, EC 3.6.3.2
   ATP [cytosol] + Water [cytosol] + magnesium [extracellular space] → ADP [cytosol] + proton [cytosol] + magnesium [cytosol] + hydrogenphosphate [cytosol]
   Genes: unknown gene

168. magnesium transport in/out via permease (no H+)
   magnesium [cytosol] ⇌ magnesium [extracellular space]
   Genes: g.26553.CDS.4232 or (g.26553.CDS.5893 or g.26553.CDS.5746 or g.26553.CDS.609)

169. D-ribose transport out via ABC system
   ATP [cytosol] + Water [cytosol] + D-ribose [cytosol] → ADP [cytosol] + proton [cytosol] + hydrogenphosphate [cytosol] + D-ribose [extracellular space]
   Genes: unknown genes and (g.26553.CDS.1474 or g.26553.CDS.3131 or g.26553.CDS.1767 or g.26553.CDS.1727 or g.26553.CDS.1914) and (g.26553.CDS.239 or g.26553.CDS.3090 or g.26553.CDS.4175 or g.26553.CDS.1198 or g.26553.CDS.1777)

170. D-ribose transport via ABC system, EC 3.6.3.17
   ATP [cytosol] + Water [cytosol] + D-ribose [extracellular space] → ADP [cytosol] + proton [cytosol] + hydrogenphosphate [cytosol] + D-ribose [cytosol]
   Genes: (g.26553.CDS.3131 or g.26553.CDS.1474 or g.26553.CDS.1914 or g.26553.CDS.1767 or g.26553.CDS.1727) and unknown genes and (g.26553.CDS.1198 or g.26553.CDS.3090 or g.26553.CDS.239 or g.26553.CDS.4175 or g.26553.CDS.1777)